One subsystem of Lreu_LR13 (Lactobacillus_reuteri_MM41A_GEM), a genome-scale metabolic model of Limosilactobacillus reuteri: 14 reactions and 20 genes.
The model file names no subsystems; reactions are grouped by the subsystem or pathway that their identifiers have in BiGG, VMH, KEGG or MetaCyc, so a group may be only a fragment of its pathway.

1. 4 aminobutyrate transaminase, EC 2.6.1.19
   4-Aminobutanoate + 2-Oxoglutarate → L-Glutamate + Succinic semialdehyde  (cytosol)
   Genes: DKZ24_03105

2. Acetylornithine transaminase, EC 2.6.1.11
   N2-Acetyl-L-ornithine + 2-Oxoglutarate ⇌ N-Acetyl-L-glutamate 5-semialdehyde + L-Glutamate  (cytosol)
   Genes: DKZ24_03105 or (DKZ24_06670 or DKZ24_03540)

3. Glutamate 5-kinase, EC 2.7.2.11
   ATP + L-Glutamate → ADP + L-Glutamate 5-phosphate  (cytosol)
   Genes: DKZ24_03380

4. Glutamate-5-semialdehyde dehydrogenase, EC 1.2.1.41
   L-Glutamate 5-phosphate + H+ + NADPH → L-Glutamate 5-semialdehyde + NADP+ + Phosphate  (cytosol)
   Genes: DKZ24_03375

5. L-glutamate 5-semialdehyde dehydratase (spontaneous)
   L-Glutamate 5-semialdehyde ⇌ 1-Pyrroline-5-carboxylate + H2O + H+  (cytosol)

6. Pyrroline-5-carboxylate reductase, EC 1.5.1.2
   1-Pyrroline-5-carboxylate + 2 H+ + NADPH → NADP+ + L-Proline  (cytosol)
   Genes: DKZ24_03370

7. Succinate-semialdehyde dehydrogenase (NAD), EC 1.2.1.16, 1.2.1.24
   H2O + NAD+ + Succinic semialdehyde → 2 H+ + NADH + Succinate  (cytosol)
   Genes: DKZ24_05650

8. Succinate-semialdehyde dehydrogenase (NADP), EC 1.2.1.16, 1.2.1.79
   H2O + NADP+ + Succinic semialdehyde → 2 H+ + NADPH + Succinate  (cytosol)
   Genes: DKZ24_05650 or b2661_missing

9. Carbamoyl-phosphate synthase (glutamine-hydrolysing), EC 6.3.5.5
   2 ATP + L-Glutamine + H2O + Bicarbonate → 2 ADP + Carbamoyl phosphate + L-Glutamate + 2 H+ + Phosphate  (cytosol)
   Genes: ((DKZ24_10515 and DKZ24_10520) or (lp_0526_missing and lp_0527_missing)) or ((DKZ24_10515 and DKZ24_10520) or (DKZ24_09980 and DKZ24_09975))

10. Ornithine carbamoyltransferase, EC 2.1.3.3
   Carbamoyl phosphate + L Ornithine ⇌ L-Citrulline + H+ + Phosphate  (cytosol)
   Genes: b4254_missing or DKZ24_10725

11. Argininosuccinate synthase, EC 6.3.4.5
   L-Aspartate + ATP + L-Citrulline → AMP + N(omega)-(L-Arginino)succinate + H+ + Diphosphate  (cytosol)
   Genes: DKZ24_06960

12. Argininosuccinate lyase, EC 4.3.2.1
   N(omega)-(L-Arginino)succinate ⇌ L-Arginine + Fumarate  (cytosol)
   Genes: DKZ24_06965

13. arginine deiminase, EC 3.5.3.6
   L-Arginine + H2O → L-Citrulline + Ammonium  (cytosol)
   Genes: DKZ24_07265

14. Methylthioadenosine nucleosidase, EC 3.2.2.16, 3.2.2.9
   5-Methylthioadenosine + H2O → 5-Methylthio-D-ribose + Adenine  (cytosol)
   Genes: DKZ24_01750

Subsystem: Arginine and proline metabolism